One subsystem of Duganella_sp_CF402 (ranjanpornl/smetana_tests), a genome-scale metabolic model of Duganella sp. CF402: 8 reactions and 1 gene.
The model file names no subsystems; reactions are grouped by the subsystem or pathway that their identifiers have in BiGG, VMH, KEGG or MetaCyc, so a group may be only a fragment of its pathway.

1. R 3 Hydroxyacid Acyl CoA Synthetase  C100
   3 hydroxydecanoic acid + ATP + CoA → (R)-Hydroxydecanoyl-CoA + AMP + Diphosphate  (cytosol)

2. 3R  3 Hydroxyacyl CoANADP oxidoreductase, EC 1.1.1.36
   3-Oxodecanoyl-CoA + H+ + NADPH ⇌ (R)-Hydroxydecanoyl-CoA + NADP+  (cytosol)
   Genes: Ga0066743_4963

3. R  Hydroxyacyl CoANADP oxidoreductase
   3-Oxododecanoyl-CoA + H+ + NADPH ⇌ (R)-3-Hydroxydodecanoyl-CoA + NADP+  (cytosol)
   Genes: Ga0066743_4963

4. 3 hydroxyacyl Coa dehydratase   3R  3 hydroxydodecanoyl CoA
   (R)-3-Hydroxydodecanoyl-CoA ⇌ Trans-Dodec-2-enoyl-CoA + H2O  (cytosol)

5. 3R  3 Hydroxyacyl CoANADP oxidoreductase, EC 1.1.1.36
   3-Oxotetradecanoyl-CoA + H+ + NADPH ⇌ (R)-3-hydroxytetradecanoyl-coa + NADP+  (cytosol)
   Genes: Ga0066743_4963

6. 3 hydroxyacyl Coa dehydratase   3R  3 hydroxytetradecanoyl CoA
   (R)-3-hydroxytetradecanoyl-coa ⇌ H2O + Trans-Tetradec-2-enoyl-CoA  (cytosol)

7. 3R  3 Hydroxyacyl CoANADP oxidoreductase, EC 1.1.1.36
   3-Oxohexanoyl-CoA + H+ + NADPH ⇌ (R)-Hydroxyhexanoyl-CoA + NADP+  (cytosol)
   Genes: Ga0066743_4963

8. 3 hydroxyacyl Coa dehydratase   3R  3 hydroxyhexanoyl CoA
   (R)-Hydroxyhexanoyl-CoA ⇌ H2O + Trans-Hex-2-enoyl-CoA  (cytosol)

Subsystem: PHAs Metabolism